Aminoacyl-tRNA biosynthesis - Helicobacter pylori 908
KEGG pathway hpi00970
Organism: Helicobacter pylori 908 (Prokaryotes > Bacteria > Campylobacterota > Helicobacter)
Genes are placed on KEGG's reference pathway by orthology. The organism may not use every step.
Class: Genetic Information Processing > Translation

## Reactions
- L-Tyrosine => L-Tyrosyl-tRNA(Tyr). ATP + L-Tyrosine + tRNA(Tyr) <=> AMP + Diphosphate + L-Tyrosyl-tRNA(Tyr) (R02918, EC 6.1.1.1). Catalysed by tyrosyl-tRNA synthetase: tyrS (hp908_0789).
- L-Alanine => L-Alanyl-tRNA. ATP + L-Alanine + tRNA(Ala) <=> AMP + Diphosphate + L-Alanyl-tRNA (R03038, EC 6.1.1.7). Catalysed by alanyl-tRNA synthetase: alaS (hp908_1243).
- L-Arginine => L-Arginyl-tRNA(Arg). ATP + L-Arginine + tRNA(Arg) <=> AMP + Diphosphate + L-Arginyl-tRNA(Arg) (R03646, EC 6.1.1.19). Catalysed by arginyl-tRNA synthetase: argS (hp908_0333).
- L-Asparaginyl-tRNA(Asn) => L-Aspartyl-tRNA(Asn). L-Asparaginyl-tRNA(Asn) + L-Glutamate + Orthophosphate + ADP <=> L-Aspartyl-tRNA(Asn) + L-Glutamine + ATP + H2O (R04212, EC 6.3.5.6). Catalysed by aspartyl-tRNA(Asn)/glutamyl-tRNA(Gln) amidotransferase subunit A: gatA (hp908_0846); aspartyl-tRNA(Asn)/glutamyl-tRNA(Gln) amidotransferase subunit B: gatB (hp908_0671); aspartyl-tRNA(Asn)/glutamyl-tRNA(Gln) amidotransferase subunit C: hp908_0987.
- L-Cysteine => L-Cysteinyl-tRNA(Cys). ATP + L-Cysteine + tRNA(Cys) <=> AMP + Diphosphate + L-Cysteinyl-tRNA(Cys) (R03650, EC 6.1.1.16). Catalysed by cysteinyl-tRNA synthetase: cysS (hp908_0898).
- L-Glutamate => L-Glutamyl-tRNA(Gln). ATP + L-Glutamate + tRNA(Gln) <=> AMP + Diphosphate + L-Glutamyl-tRNA(Gln) (R03651, EC 6.1.1.24). Catalysed by nondiscriminating glutamyl-tRNA synthetase: hp908_0656.
- Glutaminyl-tRNA => L-Glutamyl-tRNA(Gln). Glutaminyl-tRNA + L-Glutamate + Orthophosphate + ADP <=> L-Glutamyl-tRNA(Gln) + L-Glutamine + ATP + H2O (R03905, EC 6.3.5.7). Catalysed by aspartyl-tRNA(Asn)/glutamyl-tRNA(Gln) amidotransferase subunit A: gatA; aspartyl-tRNA(Asn)/glutamyl-tRNA(Gln) amidotransferase subunit B: gatB; aspartyl-tRNA(Asn)/glutamyl-tRNA(Gln) amidotransferase subunit C: hp908_0987.
- Glycine => Glycyl-tRNA(Gly). ATP + Glycine + tRNA(Gly) <=> AMP + Diphosphate + Glycyl-tRNA(Gly) (R03654, EC 6.1.1.14). Catalysed by glycyl-tRNA synthetase alpha chain: glyQ (hp908_0976); glycyl-tRNA synthetase beta chain: glyS (hp908_0984).
- L-Histidine => L-Histidyl-tRNA(His). ATP + L-Histidine + tRNA(His) <=> AMP + Diphosphate + L-Histidyl-tRNA(His) (R03655, EC 6.1.1.21). Catalysed by histidyl-tRNA synthetase: hisS (hp908_1193).
- L-Isoleucine => L-Isoleucyl-tRNA(Ile). ATP + L-Isoleucine + tRNA(Ile) <=> AMP + Diphosphate + L-Isoleucyl-tRNA(Ile) (R03656, EC 6.1.1.5). Catalysed by isoleucyl-tRNA synthetase: ileS (hp908_1406).
- L-Leucine => L-Leucyl-tRNA. ATP + L-Leucine + tRNA(Leu) <=> AMP + Diphosphate + L-Leucyl-tRNA (R03657, EC 6.1.1.4). Catalysed by leucyl-tRNA synthetase: hp908_1556.
- L-Lysine => L-Lysyl-tRNA. ATP + L-Lysine + tRNA(Lys) <=> AMP + Diphosphate + L-Lysyl-tRNA (R03658, EC 6.1.1.6). Catalysed by lysyl-tRNA synthetase, class II: lysS (hp908_0192).
- L-Methionine => L-Methionyl-tRNA. ATP + L-Methionine + tRNA(Met) <=> AMP + Diphosphate + L-Methionyl-tRNA (R03659, EC 6.1.1.10). Catalysed by methionyl-tRNA synthetase: metG (hp908_1027).
- L-Methionyl-tRNA + 10-Formyltetrahydrofolate <=> Tetrahydrofolate + N-Formylmethionyl-tRNA (R03940, EC 2.1.2.9). Catalysed by methionyl-tRNA formyltransferase: fmt (hp908_1137).
- L-Phenylalanine => L-Phenylalanyl-tRNA(Phe). ATP + L-Phenylalanine + tRNA(Phe) <=> AMP + Diphosphate + L-Phenylalanyl-tRNA(Phe) (R03660, EC 6.1.1.20). Catalysed by phenylalanyl-tRNA synthetase alpha chain: pheS (hp908_1040); phenylalanyl-tRNA synthetase beta chain: pheT (hp908_1041).
- L-Proline => L-Prolyl-tRNA(Pro). ATP + L-Proline + tRNA(Pro) <=> AMP + Diphosphate + L-Prolyl-tRNA(Pro) (R03661, EC 6.1.1.15). Catalysed by prolyl-tRNA synthetase: hp908_0251.
- L-Serine => L-Seryl-tRNA(Ser). ATP + L-Serine + tRNA(Ser) <=> AMP + Diphosphate + L-Seryl-tRNA(Ser) (R03662, EC 6.1.1.11). Catalysed by seryl-tRNA synthetase: serS (hp908_1464).
- L-Threonine => L-Threonyl-tRNA(Thr). ATP + L-Threonine + tRNA(Thr) <=> AMP + Diphosphate + L-Threonyl-tRNA(Thr) (R03663, EC 6.1.1.3). Catalysed by threonyl-tRNA synthetase: thrS (hp908_0132).
- L-Tryptophan => L-Tryptophanyl-tRNA(Trp). ATP + L-Tryptophan + tRNA(Trp) <=> AMP + Diphosphate + L-Tryptophanyl-tRNA(Trp) (R03664, EC 6.1.1.2). Catalysed by tryptophanyl-tRNA synthetase: trpS (hp908_1253).
- L-Valine => L-Valyl-tRNA(Val). ATP + L-Valine + tRNA(Val) <=> AMP + Diphosphate + L-Valyl-tRNA(Val) (R03665, EC 6.1.1.9). Catalysed by valyl-tRNA synthetase: valS (hp908_1149).
- L-Aspartate => L-Aspartyl-tRNA(Asp). tRNA(Asp) + L-Aspartate + ATP <=> L-Aspartyl-tRNA(Asp) + Diphosphate + AMP (R05577, EC 6.1.1.12). Catalysed by aspartyl-tRNA synthetase: aspS (hp908_0626).
- L-Glutamate => L-Glutamyl-tRNA(Glu). tRNA(Glu) + L-Glutamate + ATP <=> L-Glutamyl-tRNA(Glu) + Diphosphate + AMP (R05578, EC 6.1.1.17, 6.1.1.24). Catalysed by glutamyl-tRNA synthetase: gltX (hp908_0470), hp908_0656.
- L-Serine => L-Seryl-tRNA(Sec). ATP + L-Serine + tRNA(Sec) <=> AMP + Diphosphate + L-Seryl-tRNA(Sec) (R08218, EC 6.1.1.11). Catalysed by seryl-tRNA synthetase: serS.
- L-Seryl-tRNA(Sec) => L-Selenocysteinyl-tRNA(Sec). L-Seryl-tRNA(Sec) + Selenophosphoric acid <=> L-Selenocysteinyl-tRNA(Sec) + Orthophosphate (R08219, EC 2.9.1.1). Catalysed by L-seryl-tRNA(Ser) seleniumtransferase: selA (hp908_1499).

## Other genes on the map
- hp908_t9: tRNA-Ala [K14218]
- hp908_t27: tRNA-Ala [K14218]
- hp908_t22: tRNA-Arg [K14219]
- hp908_t21: tRNA-Arg [K14219]
- hp908_t10: tRNA-Arg [K14219]
- hp908_t14: tRNA-Arg [K14219]
- hp908_t8: tRNA-Asn [K14220]
- hp908_t2: tRNA-Asp [K14221]
- hp908_t19: tRNA-Cys [K14222]
- hp908_t16: tRNA-Gln [K14223]
- hp908_t1: tRNA-Glu [K14224]
- hp908_t4: tRNA-Glu [K14224]
- hp908_t31: tRNA-Gly [K14225]
- hp908_t17: tRNA-Gly [K14225]
- hp908_t23: tRNA-His [K14226]
- hp908_t26: tRNA-Ile [K14227]
- hp908_t34: tRNA-Leu [K14228]
- hp908_t35: tRNA-Leu [K14228]
- hp908_t18: tRNA-Leu [K14228]
- hp908_t25: tRNA-Leu [K14228]
- hp908_t5: tRNA-Lys [K14229]
- hp908_t28: tRNA-Met [K14230]
- hp908_t13: tRNA-Met [K14230]
- hp908_t15: tRNA-Met [K14230]
- hp908_t36: tRNA-Phe [K14231]
- hp908_t24: tRNA-Pro [K14232]
- hp908_t12: tRNA-Pro [K14232]
- hp908_t11: tRNA-Ser [K14233]
- hp908_t7: tRNA-Ser [K14233]
- hp908_t20: tRNA-Ser [K14233]
- hp908_t30: tRNA-Thr [K14234]
- hp908_t33: tRNA-Thr [K14234]
- hp908_t29: tRNA-Trp [K14235]
- hp908_t32: tRNA-Tyr [K14236]
- hp908_t3: tRNA-Val [K14237]
- hp908_t6: tRNA-Val [K14237]

## Compounds on the reference map, across all species
L-Glutamate; Glycine; L-Alanine; L-Lysine; L-Aspartate; L-Arginine; L-Glutamine; L-Serine; L-Methionine; L-Tryptophan; L-Phenylalanine; L-Tyrosine; L-Cysteine; Tetrahydrofolate; L-Leucine; L-Histidine; L-Proline; L-Asparagine; L-Valine; L-Threonine; 10-Formyltetrahydrofolate; L-Isoleucine; L-Alanyl-tRNA; O-Phospho-L-serine; L-Lysyl-tRNA; L-Leucyl-tRNA; L-Arginyl-tRNA(Arg); Glutaminyl-tRNA; Glycyl-tRNA(Gly); L-Methionyl-tRNA; L-Seryl-tRNA(Ser); L-Valyl-tRNA(Val); L-Prolyl-tRNA(Pro); L-Tyrosyl-tRNA(Tyr); L-Aspartyl-tRNA(Asp); L-Glutamyl-tRNA(Glu); L-Histidyl-tRNA(His); L-Threonyl-tRNA(Thr); L-Cysteinyl-tRNA(Cys); L-Isoleucyl-tRNA(Ile); N-Formylmethionyl-tRNA; L-Asparaginyl-tRNA(Asn); L-Phenylalanyl-tRNA(Phe); L-Tryptophanyl-tRNA(Trp); L-Glutamyl-tRNA(Gln); L-Aspartyl-tRNA(Asn); L-Seryl-tRNA(Sec); L-Selenocysteinyl-tRNA(Sec); L-Pyrrolysine; O-Phosphoseryl-tRNA(Sec); O-Phosphoseryl-tRNA(Cys); L-Pyrrolysyl-tRNA(Pyl)
